AGORA2 Staphylococcus aureus subsp aureus 21318: Nucleotide salvage pathway
Organism: Staphylococcus aureus subsp aureus 21318
4 reactions and 4 genes.

- Adenine + 5-Phospho-alpha-D-ribose 1-diphosphate -> AMP + Diphosphate in the cytosol. Adenine Phosphoribosyltransferase (EC 2.4.2.7, 2.4.2.8), encoded by SA21318_2105.
- Guanine + 5-Phospho-alpha-D-ribose 1-diphosphate -> GMP + Diphosphate in the cytosol. Guanine Phosphoribosyltransferase (EC 2.4.2.22, 2.4.2.7, 2.4.2.8), encoded by SA21318_1250.
- Hypoxanthine + 5-Phospho-alpha-D-ribose 1-diphosphate -> IMP + Diphosphate in the cytosol. Hypoxanthine Phosphoribosyltransferase (Hypoxanthine) (EC 2.4.2.8), encoded by SA21318_1250.
- 5-Phospho-alpha-D-ribose 1-diphosphate + uracil -> Diphosphate + UMP in the cytosol. uracil phosphoribosyltransferase (EC 2.4.2.9), encoded by (SA21318_2199 or SA21318_2548) and SA21318_2199.